One subsystem of Generated by homology with MetaCyc database (JunGeng/Microbiota-D3), a genome-scale metabolic model of Dorea formicigenerans ATCC 27755: 3 reactions and 3 genes.

1. fumarase;fumarate hydratase;fumarase C;fumarase A;fumarase B, EC 4.2.1.2
   (S)-malate <=> fumarate + H2O  (system)
   Genes: NQ560_RS00040 [WP_005334669.1]

2. citrate synthase, EC 2.3.3.16, 2.3.3.1
   acetyl-CoA + oxaloacetate + H2O => citrate + CoA + H+  (system)
   Genes: NQ560_RS04900 [WP_005335484.1]

3. isocitrate dehydrogenase;NADP-dependent isocitrate dehydrogenase;NADP+-dependent isocitrate dehydrogenase, EC 1.1.1.42
   NADP+ + D-threo-isocitrate <=> 2-oxoglutarate + CO2 + NADPH  (system)
   Genes: NQ560_RS07980 [WP_005332614.1]

Subsystem: TCA cycle IV (2-oxoglutarate decarboxylase)